One subsystem of SRR9206099.asm1 (Gibbons-Lab/2021_microbiome_course_data), a genome-scale metabolic model of an organism or community that the file does not name: 24 reactions and 7 genes.
The model file names no subsystems; reactions are grouped by the subsystem or pathway that their identifiers have in BiGG, VMH, KEGG or MetaCyc, so a group may be only a fragment of its pathway.

reaction | equation | compartment | EC | gene rule | PMID
Fatty acid  CoA ligase  tetradecenoate | ATP + CoA + Tetradecenoate (n-C14:1) → AMP + Diphosphate + Tetradecenoyl-CoA (n-C14:1CoA) | cytosol | 6.2.1.3 | k141_138_45 or k141_27_14 or k141_79_83 | -
Fatty acid  CoA ligase  heptanoate transport via vectoral Co A coupling | ATP [cytosol] + CoA [cytosol] + H+ [periplasm] + Heptanoate [periplasm] → AMP [cytosol] + H+ [cytosol] + Heptanoyl-COA [cytosol] + Diphosphate [cytosol] | several | - | k141_24_74 | -
Acyl CoA dehydrogenase  heptanoyl CoA | FAD + Heptanoyl-COA + 2 H+ ⇌ FADH2 + Hep 2 enoyl CoA | cytosol | - | - | -
Fatty acid  CoA ligase  Phenyl pentanoate transport via vectoral Co A coupling | ATP [cytosol] + CoA [cytosol] + H+ [periplasm] + 5 phenylvaleric acid [periplasm] → AMP [cytosol] + H+ [cytosol] + Diphosphate [cytosol] + Phenyl Pentanoyl CoA Phe C50CoA [cytosol] | several | - | k141_24_74 | -
Acyl CoA dehydrogenase  Phenylpentanoyl CoA | FAD + Phenyl Pentanoyl CoA Phe C50CoA + 2 H+ ⇌ FADH2 + Phenyl pent 2 enoyl CoA | cytosol | - | - | -
Fatty acid  CoA ligase  Phenyl hexanoate transport via vectoral Co A coupling | ATP [cytosol] + CoA [cytosol] + H+ [periplasm] + 6 Phenylhexanoic acid [periplasm] → AMP [cytosol] + H+ [cytosol] + Phenyl Hexanoyl CoA Phe C160CoA [cytosol] + Diphosphate [cytosol] | several | - | k141_24_74 | -
Acyl CoA dehydrogenase  Phenylhexanoyl CoA | FAD + Phenyl Hexanoyl CoA Phe C160CoA + 2 H+ ⇌ FADH2 + Phenyl hexa 2 enoyl CoA | cytosol | - | - | -
Fatty acid  CoA ligase  Phenyl heptanoate transport via vectoral Co A coupling | ATP [cytosol] + CoA [cytosol] + H+ [periplasm] + 7 Phenylheptanoic acid [periplasm] → AMP [cytosol] + H+ [cytosol] + Phenyl Heptanoyl CoA Phe C70CoA [cytosol] + Diphosphate [cytosol] | several | - | k141_24_74 | -
Acyl CoA dehydrogenase  Phenylheptanoyl CoA | FAD + Phenyl Heptanoyl CoA Phe C70CoA + 2 H+ ⇌ FADH2 + Phenyl hepta 2 enoyl CoA | cytosol | - | - | -
Fatty acid  CoA ligase  Phenyl octanoate transport via vectoral Co A coupling | ATP [cytosol] + CoA [cytosol] + H+ [periplasm] + 8 Phenyloctanoic acid [periplasm] → AMP [cytosol] + H+ [cytosol] + Phenyl Octanoyl CoA Phe C80CoA [cytosol] + Diphosphate [cytosol] | several | - | k141_24_74 | -
Acyl CoA dehydrogenase  Phenyloctanoyl CoA | FAD + Phenyl Octanoyl CoA Phe C80CoA + 2 H+ ⇌ FADH2 + Phenyl octa 2 enoyl CoA | cytosol | - | - | -
Malonyl-CoA Decarboxylase cytoplasmic | H+ + Malonyl CoA → Acetyl-CoA + CO2 | cytosol | 4.1.1.9 | k141_47_17 | -
Fatty acid synthase  n C80   lumped reaction | Acetyl-CoA + 8 H+ + 3 Malonyl CoA + 6 NADPH → 3 CO2 + 4 CoA + 2 H2O + 6 NADP+ + Octanoate (n-C8:0) | cytosol | 2.3.1.85 | k141_27_97 | -
Fatty acid synthase  n C100 | 3 H+ + Malonyl CoA + 2 NADPH + Octanoate (n-C8:0) → CO2 + CoA + Decanoate (n-C10:0) + H2O + 2 NADP+ | cytosol | 2.3.1.85 | k141_27_97 | -
Fatty acid synthase  n C120 | Decanoate (n-C10:0) + 3 H+ + Malonyl CoA + 2 NADPH → CO2 + CoA + Dodecanoate (n-C12:0) + H2O + 2 NADP+ | cytosol | 2.3.1.85 | k141_27_97 | -
Fatty acid synthase  n C140 | Dodecanoate (n-C12:0) + 3 H+ + Malonyl CoA + 2 NADPH → CO2 + CoA + H2O + 2 NADP+ + Tetradecanoate (n-C14:0) | cytosol | 2.3.1.85 | k141_27_97 or k141_60_10 | -
Fatty acid oxidation (tetradecanoate) | ATP + 7 CoA + 6 FAD + 6 H2O + 6 NAD+ + Tetradecanoate (n-C14:0) → 7 Acetyl-CoA + AMP + 6 FADH2 + 6 H+ + 6 NADH + Diphosphate | cytosol | - | - | -
Fatty acid synthase  n C160 | 3 H+ + Malonyl CoA + 2 NADPH + Tetradecanoate (n-C14:0) → CO2 + CoA + H2O + Hexadecanoate (n-C16:0) + 2 NADP+ | cytosol | 2.3.1.85 | k141_27_97 | -
Fatty acid synthase  n C180 | 3 H+ + Hexadecanoate (n-C16:0) + Malonyl CoA + 2 NADPH → CO2 + CoA + H2O + 2 NADP+ + Octadecanoate (n-C18:0) | cytosol | 2.3.1.85 | k141_27_97 | -
Fatty acid oxidation (octadecanoate) | ATP + 9 CoA + 8 FAD + 8 H2O + 8 NAD+ + Octadecanoate (n-C18:0) → 9 Acetyl-CoA + AMP + 8 FADH2 + 8 H+ + 8 NADH + Diphosphate | cytosol | - | - | -
Fatty acid synthase  n C181 | 4 H+ + Hexadecanoate (n-C16:0) + Malonyl CoA + 3 NADPH + O2 → CO2 + CoA + 3 H2O + 3 NADP+ + Octadecenoate (n-C18:1) | cytosol | - | k141_27_97 | -
Fatty acid synthase  n C161 | 4 H+ + Malonyl CoA + 3 NADPH + O2 + Tetradecanoate (n-C14:0) → CO2 + CoA + 3 H2O + Hexadecenoate (n-C16:1) + 3 NADP+ | cytosol | - | k141_27_97 | -
FAO11 | ATP + 8 CoA + 6 FAD + 7 H2O + Hexadecenoate (n-C16:1) + 7 NAD+ → 8 Acetyl-CoA + AMP + 6 FADH2 + 7 H+ + 7 NADH + Diphosphate | cytosol | - | - | -
Long-Chain-Fatty-Acid Coenzyme A Ligase | ATP + CoA + Dodecanoate (n-C12:0) → AMP + Dodecanoyl-CoA (n-C12:0CoA) + Diphosphate | cytosol | - | k141_138_45 or k141_27_14 or k141_79_83 | -

Subsystem: Fatty Acid Metabolism